Cardiolipin Biosynthesis CL(i-12:0/i-12:0/a-15:0/i-14:0) (SMP0051106, PW052014)

Organism: Homo sapiens
Category: Disease

Description:
Cardiolipin (CL) is an important component of the inner mitochondrial membrane where it constitutes about 20% of the total lipid composition. It is essential for the optimal function of numerous enzymes that are involved in mitochondrial energy metabolism. (Wikipedia) Cardiolipin biosynthesis occurs mainly in the mitochondria, but there also exists an alternative synthesis route for CDP-diacylglycerol that takes place in the endoplasmic reticulum. This second route may supplement this pathway. All membrane-localized enzymes are coloured dark green in the image. First, dihydroxyacetone phosphate (or glycerone phosphate) from glycolysis is used by the cytosolic enzyme glycerol-3-phosphate dehydrogenase [NAD(+)] to synthesize sn-glycerol 3-phosphate. Second, the mitochondrial outer membrane enzyme glycerol-3-phosphate acyltransferase esterifies an acyl-group to the sn-1 position of sn-glycerol 3-phosphate to form 1-acyl-sn-glycerol 3-phosphate (lysophosphatidic acid or LPA). Third, the enzyme 1-acyl-sn-glycerol-3-phosphate acyltransferase converts LPA into phosphatidic acid (PA or 1,2-diacyl-sn-glycerol 3-phosphate) by esterifying an acyl-group to the sn-2 position of the glycerol backbone. PA is then transferred to the inner mitochondrial membrane to continue cardiolipin synthesis. Fourth, magnesium-dependent phosphatidate cytidylyltransferase catalyzes the conversion of PA into CDP-diacylglycerol. Fifth, CDP-diacylglycerol--glycerol-3-phosphate 3-phosphatidyltransferase synthesizes phosphatidylglycerophosphate (PGP). Sixth, phosphatidylglycerophosphatase and protein-tyrosine phosphatase dephosphorylates PGP to form phosphatidylglycerol (PG). Last, cardiolipin synthase catalyzes the synthesis of cardiolipin by transferring a phosphatidyl group from a second CDP-diacylglycerol to PG. It requires a divalent metal cation cofactor. Newly synthesized cardiolipins undergo remodeling, a process carried out by the enzyme tafazzin. A mutated tafazzin gene disrupts this post-synthetic remodeling and causes Barth syndrome (BTHS), an X-linked human disease (PMID: 16973164). BTHS patients seem to lack acyl specificity and consequently, many potential cardiolipin species can exist (PMID: 16226238).

Reactions and transport:
1. NADH + Dihydroxyacetone phosphate + Hydrogen Ion => NAD + Glycerol 3-phosphate; enzyme: Glycerol-3-phosphate dehydrogenase [NAD(+)], cytoplasmic (GPD1)
2. Isododecanoyl-CoA + Glycerol 3-phosphate => Coenzyme A + LPA(i-12:0/0:0); enzyme: Glycerol-3-phosphate acyltransferase 1, mitochondrial (GPAM)
3. LPA(i-12:0/0:0) + Isododecanoyl-CoA => Coenzyme A + PA(i-12:0/i-12:0); enzyme: 1-acyl-sn-glycerol-3-phosphate acyltransferase epsilon (AGPAT5)
4. PA(i-12:0/i-12:0) + Cytidine triphosphate => Pyrophosphate + CDP-DG(i-12:0/i-12:0); enzyme: Phosphatidate cytidylyltransferase 2 (CDS2); EC 2.7.7.41
5. CDP-DG(i-12:0/i-12:0) + Glycerol 3-phosphate => Cytidine monophosphate + PGP(i-12:0/i-12:0); enzyme: CDP-diacylglycerol--glycerol-3-phosphate 3-phosphatidyltransferase, mitochondrial (PGS1); EC 2.7.8.5
6. Water + PGP(i-12:0/i-12:0) => PG(i-12:0/i-12:0) + Phosphate; enzyme: Phosphatidylglycerophosphatase and protein-tyrosine phosphatase 1 (PTPMT1)
7. PG(i-12:0/i-12:0) + CDP-DG(a-15:0/i-14:0) => Cytidine monophosphate + CL(i-12:0/i-12:0/a-15:0/i-14:0); enzyme: Cardiolipin synthase (CRLS1)

Linked pathways:
Glycolysis via Dihydroxyacetone phosphate

Proteins:
Phosphatidate cytidylyltransferase 2 (CDS2, O95674); Cardiolipin synthase (CRLS1, Q9UJA2); CDP-diacylglycerol--glycerol-3-phosphate 3-phosphatidyltransferase, mitochondrial (PGS1, Q32NB8); Glycerol-3-phosphate acyltransferase 1, mitochondrial (GPAM, Q9HCL2); Glycerol-3-phosphate dehydrogenase [NAD(+)], cytoplasmic (GPD1, P21695); Phosphatidylglycerophosphatase and protein-tyrosine phosphatase 1 (PTPMT1, Q8WUK0); 1-acyl-sn-glycerol-3-phosphate acyltransferase epsilon (AGPAT5, Q9NUQ2)

Metabolites:
CDP-DG(a-15:0/i-14:0); CDP-DG(i-12:0/i-12:0); CL(i-12:0/i-12:0/a-15:0/i-14:0); Coenzyme A; Cytidine monophosphate; Cytidine triphosphate; Dihydroxyacetone phosphate; Glycerol 3-phosphate; Hydrogen Ion; Isododecanoyl-CoA; LPA(i-12:0/0:0); NAD; NADH; PA(i-12:0/i-12:0); PG(i-12:0/i-12:0); PGP(i-12:0/i-12:0); Phosphate; Pyrophosphate; Water

References:
PMID 16678169, PMID 21173190, PMID 22409430, PMID 18238778, PMID 16460752, PMID 24549054, PMID 7772607, PMID 14702039, PMID 17974005